One subsystem of 2015_03_02_model (marichards/methanococcus), a genome-scale metabolic model of an organism or community that the file does not name: 46 reactions and 65 genes.
The model file names no subsystems; reactions are grouped by the subsystem or pathway that their identifiers have in BiGG, VMH, KEGG or MetaCyc, so a group may be only a fragment of its pathway.

reaction | equation | compartment | EC | gene rule | PMID
Orthophosphate-ABC transport | H2O [cytosol] + ATP [cytosol] + Phosphate [extracellular space] → H [cytosol] + 2 Phosphate [cytosol] + ADP [cytosol] | several | 3.6.3.27, 3.A.1.7.-, 7.3.2.1 | mmp1098 and (mmp0345 or mmp1095) and mmp1097 and mmp1096 | -
potassium transport out via proton antiport | H [extracellular space] + K [cytosol] ⇌ H [cytosol] + K [extracellular space] | several | 2.A.37.-.- | mmp1430 or mmp1599 | -
Nitrate-ABC transport | H2O [cytosol] + ATP [cytosol] + Nitrate [extracellular space] → H [cytosol] + Phosphate [cytosol] + ADP [cytosol] + Nitrate [cytosol] | several | 3.6.3.26, 7.3.2.e | mmp1260 | -
Na+:proline symport | Na [extracellular space] + L-Proline [extracellular space] ⇌ Na [cytosol] + L-Proline [cytosol] | several | - | (mmp1700 or mmp0220) or mmp0221 | -
PIt8 | Phosphate [extracellular space] + 3 Na [extracellular space] ⇌ Phosphate [cytosol] + 3 Na [cytosol] | several | 2.A.58.-.- | mmp0666 | -
Proton sodium antiport | 2 H [cytosol] + Na [extracellular space] ⇌ 2 H [extracellular space] + Na [cytosol] | several | - | mmp0864 or ((mmp0679 or mmp0587 or mmp0707)) or (mmp0679 or mmp0587 or mmp0707) | -
L-Alanine permease | Na [extracellular space] + L-Alanine [extracellular space] ⇌ L-Alanine [cytosol] + Na [cytosol] | several | - | mmp1511 | -
D-Alanine permease | Na [extracellular space] + D-Alanine [extracellular space] ⇌ D-Alanine [cytosol] + Na [cytosol] | several | - | mmp1511 | -
L-Proline-ABC transport | H2O [cytosol] + ATP [cytosol] + L-Proline [extracellular space] → H [cytosol] + Phosphate [cytosol] + ADP [cytosol] + L-Proline [cytosol] | several | 3.6.3.22 | mmp0868 or mmp0866 | -
Taurine-ABC transport | H2O [cytosol] + ATP [cytosol] + Taurine [extracellular space] → H [cytosol] + Phosphate [cytosol] + ADP [cytosol] + Taurine [cytosol] | several | 3.6.3.36, 3.A.1.17.- | mmp1260 | -
L-Glutamine-ABC transport | H2O [cytosol] + ATP [cytosol] + L-Glutamine [extracellular space] → H [cytosol] + Phosphate [cytosol] + ADP [cytosol] + L-Glutamine [cytosol] | several | 3.6.3.21, 7.4.2.1 | mmp1224 | -
Betaine-ABC transport | H2O [cytosol] + ATP [cytosol] + BET [extracellular space] → H [cytosol] + Phosphate [cytosol] + ADP [cytosol] + BET [cytosol] | several | 3.A.1.12.- | mmp0868 or mmp0866 | -
Hypoxanthine ion-coupled transport | H [extracellular space] + HYXN [extracellular space] ⇌ H [cytosol] + HYXN [cytosol] | several | - | mmp0689 | -
iron (II) transport via ABC system | H2O [cytosol] + ATP [cytosol] + Fe2 [extracellular space] → H [cytosol] + Phosphate [cytosol] + ADP [cytosol] + Fe2 [cytosol] | several | - | mmp0630 | -
chlorideion transport out via diffusion | Cl- [extracellular space] ⇌ Cl- [cytosol] | several | - | - | -
formate transport in via proton symport | H [extracellular space] + Formate [extracellular space] ⇌ H [cytosol] + Formate [cytosol] | several | - | mmp1301 | -
cytosine transport in via proton symport | H [extracellular space] + Cytosine [extracellular space] ⇌ H [cytosol] + Cytosine [cytosol] | several | - | mmp0789 | -
Uracil ion-coupled transport | H [extracellular space] + Uracil [extracellular space] ⇌ H [cytosol] + Uracil [cytosol] | several | 2.A.40.-.- | mmp0681 | -
cobalt transport in/out via permease (no H+) | Co2 [cytosol] ⇌ Co2 [extracellular space] | several | - | mmp0711 or mmp1108 | -
Thiamin-ABC transport | H2O [cytosol] + ATP [cytosol] + Thiamin [extracellular space] → H [cytosol] + Phosphate [cytosol] + ADP [cytosol] + Thiamin [cytosol] | several | 7.6.2.p | mmp0110 or mmp1518 | -
Urea transport via facilitate diffusion | Urea [extracellular space] ⇌ Urea [cytosol] | several | - | - | -
Fe3+-ABC transport | H2O [cytosol] + ATP [cytosol] + fe3 [extracellular space] → H [cytosol] + Phosphate [cytosol] + ADP [cytosol] + fe3 [cytosol] | several | 3.6.3.30, 7.2.2.e | - | -
H2Ot5 | H2O [cytosol] → H2O [extracellular space] | several | - | - | -
CO2 transport via diffusion | CO2 [extracellular space] ⇌ CO2 [cytosol] | several | - | - | -
O2 transport via diffusion | O2 [extracellular space] ⇌ O2 [cytosol] | several | - | - | -
zinc transport out via ABC system | H [cytosol] + Phosphate [cytosol] + ADP [cytosol] + Zn2 [extracellular space] → H2O [cytosol] + ATP [cytosol] + Zn2 [cytosol] | several | 3.6.3.5, 7.2.2.j | - | -
Fatty acid permease | ddca [extracellular space] → ddca [cytosol] | several | - | - | -
NMN permease | Nicotinamide_ribonucleotide [extracellular space] → Nicotinamide_ribonucleotide [cytosol] | several | - | - | -
FOLt | H [extracellular space] + Folate [extracellular space] → H [cytosol] + Folate [cytosol] | several | - | - | -
Copper transport via ABC system | H2O [cytosol] + ATP [cytosol] + Cu2 [extracellular space] → H [cytosol] + Phosphate [cytosol] + ADP [cytosol] + Cu2 [cytosol] | several | - | mmp1165 | -
spermine irreversible uniport | Spermine [extracellular space] → Spermine [cytosol] | several | - | - | -
manganese transport in via proton symport | H [extracellular space] + Mn2 [extracellular space] → H [cytosol] + Mn2 [cytosol] | several | 2.A.55.-.- | - | -
calcium efflux  via ABC system | H [cytosol] + Phosphate [cytosol] + ADP [cytosol] + Ca2 [extracellular space] → H2O [cytosol] + ATP [cytosol] + Ca2 [cytosol] | several | 3.6.3.-, 3.6.3.8, 7.2.2.h | - | -
Dephospho-CoA transporter | 2 H [extracellular space] + Dephospho-CoA [extracellular space] → 2 H [cytosol] + Dephospho-CoA [cytosol] | several | - | - | -
Octadecenoate (n-C18:1) transport in via uniport | octadecenoate [extracellular space] → octadecenoate [cytosol] | several | - | - | -
Cobinamide transport via ABC system | H2O [cytosol] + ATP [cytosol] + Cobinamide [extracellular space] → H [cytosol] + Phosphate [cytosol] + ADP [cytosol] + Cobinamide [cytosol] | several | 7.6.2.g | - | -
Octadecanoate transport via proton symport | H [extracellular space] + Octadecanoate (n-C18:0) [extracellular space] → H [cytosol] + Octadecanoate (n-C18:0) [cytosol] | several | - | - | -
oxidized glutathione irreversible uniport | Oxidized_glutathione [extracellular space] → Oxidized_glutathione [cytosol] | several | - | - | -
Tetradecanoate transport via proton symport | H [extracellular space] + Myristic_acid [extracellular space] → H [cytosol] + Myristic_acid [cytosol] | several | - | - | -
Ammonia transport via diffusion | NH3 [extracellular space] → NH3 [cytosol] | several | - | mmp0068 and mmp0065 | -
Eha/Ehb | Oxidizedferredoxin [cytosol] + 2 Na [extracellular space] + H2 [cytosol] → 2 H [cytosol] + Reducedferredoxin [cytosol] + 2 Na [cytosol] | several | - | (mmp1448 and mmp1449 and mmp1450 and mmp1451 and mmp1452 and mmp1453 and mmp1454 and mmp1455 and mmp1456 and mmp1457 and mmp1458 and mmp1459 and mmp1460 and mmp1461 and mmp1462 and mmp1463 and mmp1464 and mmp1465 and mmp1466 and mmp1467) or (mmp1621 and mmp1622 and mmp1623 and mmp1624 and mmp1625 and mmp1626 and mmp1627 and mmp1628 and mmp1629 and mmp1073 and mmp1074 and mmp1469 and mmp0400) | -
Acetate transport | Acetate [extracellular space] ⇌ Acetate [cytosol] | several | - | - | -
Nitrogen exchange, diffusion | N2 [extracellular space] ⇌ N2 [cytosol] | several | - | - | -
h2s transport (diffusion) | H2S [extracellular space] ⇌ H2S [cytosol] | several | - | - | -
magnesium transport in/out via permease (no H+) | Mg [cytosol] ⇌ Mg [extracellular space] | several | 1.A.35.-.- | mmp0711 or mmp1108 | -
magnesium transport via ABC system | H2O [cytosol] + Mg [extracellular space] + ATP [cytosol] → H [cytosol] + Mg [cytosol] + Phosphate [cytosol] + ADP [cytosol] | several | 3.6.3.2, 7.2.2.m | - | -

Genes: mmp0711, mmp1108, mmp1098, mmp0345, mmp1095, mmp1097, mmp1096, mmp1430, mmp1599, mmp1260, mmp1700, mmp0220, mmp0221, mmp0868, mmp0866, mmp0666, mmp1224, mmp0689, mmp0630, mmp1301, mmp0789, mmp0864, mmp0679, mmp0587, mmp0707, mmp0681, mmp0110, mmp1518, mmp1165, mmp0068, mmp0065, mmp1448, mmp1449, mmp1450, mmp1451, mmp1452, mmp1453, mmp1454, mmp1455, mmp1456, mmp1457, mmp1458, mmp1459, mmp1460, mmp1461, mmp1462, mmp1463, mmp1464, mmp1465, mmp1466, mmp1467, mmp1621, mmp1622, mmp1623, mmp1624, mmp1625, mmp1626, mmp1627, mmp1628, mmp1629, mmp1073, mmp1074, mmp1469, mmp0400, mmp1511

Subsystem: Transport